De Novo Triacylglycerol Biosynthesis TG(16:0/22:5(7Z,10Z,13Z,16Z,19Z)/18:0) (SMP0152119)

Organism: Bos taurus
Category: Metabolite Pathway / Metabolic
Propagated by homology from SMP0018196

Description:
A triglyceride (TG, triacylglycerol, TAG, or triacylglyceride) is an ester derived from glycerol and three fatty acids. Triglycerides are the main constituents of body fat in humans and other animals, as well as vegetable fat. They are also present in the blood to enable the bidirectional transference of adipose fat and blood glucose from the liver, and are a major component of human skin oils. (Wikipedia) De novo biosynthesis of triglycerides is also known as the phosphatidic acid pathway, and it is mainly associated with the liver and adipose tissue. All membrane-localized enzymes are coloured dark green in the image. First, dihydroxyacetone phosphate (or glycerone phosphate) from glycolysis is used by the cytosolic enzyme glycerol-3-phosphate dehydrogenase [NAD(+)] to synthesize sn-glycerol 3-phosphate. Second, the mitochondrial outer membrane enzyme glycerol-3-phosphate acyltransferase esterifies an acyl-group to the sn-1 position of sn-glycerol 3-phosphate to form 1-acyl-sn-glycerol 3-phosphate (lysophosphatidic acid or LPA). The next three steps are localized to the endoplasmic reticulum membrane. The enzyme 1-acyl-sn-glycerol-3-phosphate acyltransferase converts LPA into phosphatidic acid (1,2-diacyl-sn-glycerol 3-phosphate) by esterifying an acyl-group to the sn-2 position of the glycerol backbone. Next, magnesium-dependent phosphatidate phosphatase catalyzes the conversion of phosphatidic acid into diacylglycerol. Last, the enzyme diacylglycerol O-acyltransferase synthesizes triacylglycerol from diacylglycerol and a fatty acyl-CoA.

Reactions among these elements:
1. Dihydroxyacetone phosphate + NADH => Glycerol 3-phosphate + NAD; enzyme: Glycerol-3-phosphate dehydrogenase [NAD(+)], cytoplasmic (GPD1)
2. LysoPA(16:0/0:0) + Clupanodonoyl-CoA => Coenzyme A + PA(16:0/22:5(7Z,10Z,13Z,16Z,19Z)); enzyme: 1-Acyl-sn-glycerol-3-phosphate acyltransferase (AGPAT1)
3. PA(16:0/22:5(7Z,10Z,13Z,16Z,19Z)) + Water => DG(16:0/22:5(7Z,10Z,13Z,16Z,19Z)/0:0) + Phosphate; enzyme: Phosphatidate phosphatase
4. DG(16:0/22:5(7Z,10Z,13Z,16Z,19Z)/0:0) + Stearoyl-CoA => TG(16:0/22:5(7Z,10Z,13Z,16Z,19Z)/18:0) + Coenzyme A; enzyme: Diacylglycerol O-acyltransferase

Proteins:
Glycerol-3-phosphate dehydrogenase [NAD(+)], cytoplasmic (GPD1, Q5EA88)

Metabolites:
Clupanodonoyl-CoA; Coenzyme A; DG(16:0/22:5(7Z,10Z,13Z,16Z,19Z)/0:0); Dihydroxyacetone phosphate; Glycerol 3-phosphate; Hydrogen Ion; LysoPA(16:0/0:0); NAD; NADH; PA(16:0/22:5(7Z,10Z,13Z,16Z,19Z)); Phosphate; Stearoyl-CoA; TG(16:0/22:5(7Z,10Z,13Z,16Z,19Z)/18:0); Water

References:
PMID 16305752, PMID 16276094, PMID 11860120, PMID 19393038, PMID 11827942, PMID 12077321